Terpenoid backbone biosynthesis in an organism or community that the file does not name
Subsystem of SRR9220337.asm1 (Gibbons-Lab/2021_microbiome_course_data), a genome-scale metabolic model of an organism or community that the file does not name. It holds 6 reactions and 4 genes.
The model file names no subsystems; reactions are grouped by the subsystem or pathway that their identifiers have in BiGG, VMH, KEGG or MetaCyc, so a group may be only a fragment of its pathway.

1. MECDPDH4E
   2-C-methyl-D-erythritol 2,4-cyclodiphosphate + Reduced ferredoxin + H+ <=> Oxidized ferredoxin + 1-hydroxy-2-methyl-2-(E)-butenyl 4-diphosphate + H2O  (cytosol)
   Genes: k141_232_73

2. 1-hydroxy-2-methyl-2-(E)-butenyl 4-diphosphate reductase (dmpp) (DMPPS_syn), EC 1.17.1.2
   1-hydroxy-2-methyl-2-(E)-butenyl 4-diphosphate + H+ + NADPH => Dimethylallyl diphosphate + H2O + NADP+  (cytosol)
   Genes: k141_624_14
   MetaNetX MNXR97525

3. 1-hydroxy-2-methyl-2-(E)-butenyl 4-diphosphate reductase (ipdp) (IPDPS_syn), EC 1.17.1.2
   1-hydroxy-2-methyl-2-(E)-butenyl 4-diphosphate + H+ + NADPH => H2O + Isopentenyl diphosphate + NADP+  (cytosol)
   Genes: k141_624_14
   MetaNetX MNXR100810

4. Geranylgeranyltranstransferase (GGTT), EC 2.5.1.81
   Geranylgeranyl diphosphate + Isopentenyl diphosphate => All trans Pentaprenyl diphosphate + Diphosphate  (cytosol)
   Genes: k141_289_81 or k141_578_48
   Rhea 25694, 25695; KEGG R07475; MetaNetX MNXR100137

5. Trans pentaprenyltranstransferase (PPTT), EC 2.5.1.-
   Isopentenyl diphosphate + All trans Pentaprenyl diphosphate => All trans Hexaprenyl diphosphate + Diphosphate  (cytosol)
   Genes: k141_289_81
   Rhea 22632, 22633; KEGG R05613; MetaNetX MNXR103150

6. 2C-methyl-D-erythritol 2,4 cyclodiphosphate dehydratase (MECDPDH_syn)
   2-C-methyl-D-erythritol 2,4-cyclodiphosphate + NADPH => 1-hydroxy-2-methyl-2-(E)-butenyl 4-diphosphate + H2O + NADP+  (cytosol)
   Genes: k141_232_73
   MetaNetX MNXR101451

Genes: k141_624_14, k141_289_81, k141_578_48, k141_232_73